Transport of unknown mechanism in an organism or community that the file does not name
Subsystem of lane821s003038_bin.1.o (franciscozorrilla/soil_auxo), a genome-scale metabolic model of an organism or community that the file does not name. It holds 3 reactions.
The model file names no subsystems; reactions are grouped by the subsystem or pathway that their identifiers have in BiGG, VMH, KEGG or MetaCyc, so a group may be only a fragment of its pathway.

reaction | equation | compartment | EC | gene rule | PMID
Release of biotin across the basolatral membrane | Biotin [cytosol] <=> Biotin [extracellular space] | several | - | - | -
DHPt | 4,5-dihydroxy-2,3-pentanedione [cytosol] => 4,5-dihydroxy-2,3-pentanedione [extracellular space] | several | - | - | -
Succinate transport via diffusion | Succinate [extracellular space] <=> Succinate [cytosol] | several | - | - | -